A KEGG organism pathway
Organism: Paraburkholderia kirstenboschensis (Prokaryotes > Bacteria > Betaproteobacteria > Paraburkholderia) (part 8 of 10)
The steps and any description are KEGG's general ones. This genome's genes are matched to them by orthology.

## Further reactions
  Tetrahydrofolate <=> 10-Formyltetrahydrofolate. 10-Formyltetrahydrofolate + H2O <=> Formate + Tetrahydrofolate (R00944, EC 3.5.1.10). Catalysed by formyltetrahydrofolate deformylase: purU (RW095_13990), purU (RW095_22275), purU (RW095_36990).
  Folinic acid <=> 5,10-Methenyltetrahydrofolate. ATP + Folinic acid + H+ <=> ADP + Orthophosphate + 5,10-Methenyltetrahydrofolate (R02301, EC 6.3.3.2). Catalysed by 5-formyltetrahydrofolate cyclo-ligase: RW095_34195.
  Tetrahydrofolate <=> 10-Formyltetrahydrofolate. L-Methionyl-tRNA + 10-Formyltetrahydrofolate <=> Tetrahydrofolate + N-Formylmethionyl-tRNA (R03940, EC 2.1.2.9). Catalysed by methionyl-tRNA formyltransferase: RW095_27195, fmt (RW095_35405).
  Tetrahydrofolate <=> 5,10-Methenyltetrahydrofolate. 5'-Phosphoribosylglycinamide + 5,10-Methenyltetrahydrofolate + H2O <=> 5'-Phosphoribosyl-N-formylglycinamide + Tetrahydrofolate (R04326, EC 2.1.2.2). Catalysed by phosphoribosylglycinamide formyltransferase 1: purN.
  Folate <=> Tetrahydrofolate. Tetrahydrofolate + 2 NADP+ <=> Folate + 2 NADPH + 2 H+ (R00940, EC 1.5.1.3). Catalysed by dihydrofolate reductase: RW095_23555.
  Dihydrofolate <=> Folate. Dihydrofolate + NADP+ <=> Folate + NADPH + H+ (R02236, EC 1.5.1.3). Catalysed by dihydrofolate reductase: RW095_23555.
  L-Methionine <=> Methanethiol. O-Acetyl-L-homoserine + Methanethiol <=> L-Methionine + Acetate (R00651, EC 2.5.1.49). Catalysed by O-acetylhomoserine (thiol)-lyase: RW095_24425.
  Methanethiol <=> Hydrogen sulfide. Methanethiol + Oxygen + H2O <=> Hydrogen sulfide + Formaldehyde + Hydrogen peroxide (R01851, EC 1.8.3.4). Catalysed by methanethiol oxidase: RW095_21580.
  Thiosulfate <=> Sulfite. Thiosulfate + Cyanide ion <=> Sulfite + Thiocyanate (R01931, EC 2.8.1.1). Catalysed by thiosulfate/3-mercaptopyruvate sulfurtransferase: RW095_16390.
  Sulfate <=> Adenylyl sulfate. ADP + Sulfate <=> Orthophosphate + Adenylyl sulfate (R00530, EC 2.7.7.5). Catalysed by sulfate adenylyltransferase (ADP) / ATP adenylyltransferase: RW095_18885.
  Adenylyl sulfate <=> P1,P4-Bis(5'-adenosyl)tetraphosphate. Adenylyl sulfate + ATP <=> Sulfate + P1,P4-Bis(5'-adenosyl)tetraphosphate (R01618, EC 2.7.7.53). Catalysed by sulfate adenylyltransferase (ADP) / ATP adenylyltransferase: RW095_18885.
  P1,P4-Bis(5'-adenosyl)tetraphosphate <=> ADP. P1,P4-Bis(5'-adenosyl)tetraphosphate + H2O <=> 2 ADP (R00125, EC 3.6.1.41). Catalysed by bis(5'-nucleosyl)-tetraphosphatase (symmetrical): RW095_38885.
  AMP <=> Adenine. AMP + H2O <=> Adenine + D-Ribose 5-phosphate (R00182, EC 3.2.2.4). Catalysed by AMP nucleosidase: RW095_16350.
  AMP <=> Adenosine. ATP + Adenosine <=> ADP + AMP (R00185, EC 2.7.1.20). Catalysed by adenosine kinase: RW095_32765.
  Adenosine <=> Adenine. Adenosine + Orthophosphate <=> Adenine + alpha-D-Ribose 1-phosphate (R01561, EC 2.4.2.1). Catalysed by purine-nucleoside/S-methyl-5'-thioadenosine phosphorylase / adenosine deaminase: pgeF; purine/pyrimidine-nucleoside phosphorylase: RW095_16485.
  AMP <=> Adenine. AMP + Diphosphate <=> Adenine + 5-Phospho-alpha-D-ribose 1-diphosphate (R00190, EC 2.4.2.7). Catalysed by adenine phosphoribosyltransferase: RW095_36975.
  P1,P4-Bis(5'-adenosyl)tetraphosphate <=> ADP. ADP + ATP <=> Orthophosphate + P1,P4-Bis(5'-adenosyl)tetraphosphate (R00126, EC 2.7.7.53). Catalysed by sulfate adenylyltransferase (ADP) / ATP adenylyltransferase: RW095_18885.
  ATP <=> 3',5'-Cyclic AMP. ATP <=> 3',5'-Cyclic AMP + Diphosphate (R00089, EC 4.6.1.1). Catalysed by adenylate cyclase: RW095_06515.
  3',5'-Cyclic AMP <=> AMP. 3',5'-Cyclic AMP + H2O <=> AMP (R00191, EC 3.1.4.53). Catalysed by 3',5'-cyclic-AMP phosphodiesterase: RW095_24945.
  dATP <=> dADP. dATP + Pyruvate <=> dADP + Phosphoenolpyruvate (R01138, EC 2.7.1.40). Catalysed by pyruvate kinase: pyk.
  dADP <=> dAMP. ATP + dAMP <=> ADP + dADP (R01547, EC 2.7.4.3). Catalysed by adenylate kinase: adk.
  dAMP <=> Deoxyadenosine. dAMP + H2O <=> Deoxyadenosine + Orthophosphate (R02088, EC 3.1.3.5). Catalysed by 5'-nucleotidase: RW095_37150; 5'/3'-nucleotidase: surE.
  Methanesulfonic acid <=> Sulfite. Methanesulfonic acid + Reduced FMN + Oxygen <=> FMN + Sulfite + H2O + Formaldehyde (R10206, EC 1.14.14.34, 1.14.14.5). Catalysed by FMN reductase: RW095_19175; alkanesulfonate monooxygenase: RW095_09010, ssuD (RW095_26625), RW095_30290.
  L-Methionine <=> L-Methionine S-oxide. L-Methionine + Thioredoxin disulfide + H2O <=> L-Methionine S-oxide + Thioredoxin (R02025, EC 1.8.4.14). Catalysed by L-methionine (R)-S-oxide reductase: RW095_40425.
  Cob(I)yrinate a,c diamide <=> Adenosyl cobyrinate a,c diamide. Cob(I)yrinate a,c diamide + ATP <=> Adenosyl cobyrinate a,c diamide + Triphosphate (R05220, EC 2.5.1.17). Catalysed by cob(I)alamin adenosyltransferase: RW095_37550; cob(I)alamin adenosyltransferase: cobO.
  1-(5'-Phosphoribosyl)-5-amino-4-imidazolecarboxamide <=> 5-Amino-4-imidazolecarboxyamide. 1-(5'-Phosphoribosyl)-5-amino-4-imidazolecarboxamide + Diphosphate <=> 5-Amino-4-imidazolecarboxyamide + 5-Phospho-alpha-D-ribose 1-diphosphate (R04378, EC 2.4.2.7). Catalysed by adenine phosphoribosyltransferase: RW095_36975.
  Hypoxanthine <=> Adenine. Adenine + H2O <=> Hypoxanthine + Ammonia (R01244, EC 3.5.4.2). Catalysed by adenine deaminase: RW095_23155.
  IMP <=> Hypoxanthine. IMP + Diphosphate <=> Hypoxanthine + 5-Phospho-alpha-D-ribose 1-diphosphate (R01132, EC 2.4.2.8). Catalysed by hypoxanthine phosphoribosyltransferase: RW095_32815.
  Dimethylallyl diphosphate <=> tRNA containing 6-isopentenyladenosine. Dimethylallyl diphosphate + tRNA adenine <=> Diphosphate + tRNA containing 6-isopentenyladenosine (R01122, EC 2.5.1.75). Catalysed by tRNA dimethylallyltransferase: miaA (RW095_37690).
  3-Methyl-2-oxobutanoic acid <=> L-Valine. L-Valine + Pyruvate <=> 3-Methyl-2-oxobutanoic acid + L-Alanine (R01215, EC 2.6.1.66). Catalysed by alanine-synthesizing transaminase: RW095_27225.
  alpha-D-Glucose <=> D-Fructose (R00878, EC 5.3.1.5). Catalysed by xylose isomerase: xylA (RW095_12800).
  D-Fructose <=> D-Fructose 6-phosphate. ATP + D-Fructose <=> ADP + D-Fructose 6-phosphate (R00760, EC 2.7.1.4). Catalysed by fructokinase: RW095_36010.
  D-Fructose 1-phosphate <=> Glycerone phosphate. D-Fructose 1-phosphate <=> Glycerone phosphate + D-Glyceraldehyde (R02568, EC 4.1.2.13). Catalysed by fructose-bisphosphate aldolase, class I: RW095_21360; fructose-bisphosphate aldolase, class II: fba.
  D-Mannose <=> D-Mannose 6-phosphate. Protein N(pi)-phospho-L-histidine + D-Mannose <=> Protein histidine + D-Mannose 6-phosphate (R02630, EC 2.7.1.191). Catalysed by mannose PTS system EIIA component: RW095_36640.
  alpha-D-Glucose <=> beta-D-Glucose (R01602, EC 5.1.3.3). Catalysed by aldose 1-epimerase: RW095_12810, RW095_32650, RW095_35755.
  beta-D-Glucose <=> beta-D-Glucose 6-phosphate. ATP + beta-D-Glucose <=> ADP + beta-D-Glucose 6-phosphate (R01600, EC 2.7.1.2). Catalysed by glucokinase: RW095_39565.
  beta-D-Glucose <=> beta-D-Glucose 6-phosphate. Polyphosphate + beta-D-Glucose <=> Polyphosphate + beta-D-Glucose 6-phosphate (R02187, EC 2.7.1.63). Catalysed by polyphosphate glucokinase: RW095_13780.
  CTP <=> CMP. CTP + H2O <=> CMP + Diphosphate (R00515, EC 3.6.1.-). Catalysed by nucleoside triphosphate pyrophosphatase: RW095_40625.
  CMP <=> Cytidine. CMP + H2O <=> Cytidine + Orthophosphate (R00511, EC 3.1.3.5). Catalysed by 5'-nucleotidase: RW095_37150; 5'/3'-nucleotidase: surE.
  Cytidine <=> Uridine. Cytidine + H2O <=> Uridine + Ammonia (R01878, EC 3.5.4.5). Catalysed by cytidine deaminase: RW095_11540.
  Uracil <=> Cytosine. Cytosine + H2O <=> Uracil + Ammonia (R00974, EC 3.5.4.1). Catalysed by cytosine/creatinine deaminase: RW095_25170.
  Cytidine <=> Cytosine. Cytidine + Orthophosphate <=> Cytosine + alpha-D-Ribose 1-phosphate (R02296, EC 2.4.2.2). Catalysed by purine/pyrimidine-nucleoside phosphorylase: RW095_16485.
  CDP <=> CMP. ATP + CMP <=> ADP + CDP (R00512, EC 2.7.4.25). Catalysed by CMP/dCMP kinase: cmk (RW095_23365).
  dCTP <=> dUTP. dCTP + H2O <=> dUTP + Ammonia (R02325, EC 3.5.4.13). Catalysed by dCTP deaminase: dcd (RW095_39545).
  dUDP <=> dUMP. ATP + dUMP <=> ADP + dUDP (R02098, EC 2.7.4.9). Catalysed by dTMP kinase: tmk.
  (S)-5-Amino-3-oxohexanoic acid <=> L-3-Aminobutyryl-CoA. (S)-5-Amino-3-oxohexanoic acid + Acetyl-CoA <=> L-3-Aminobutyryl-CoA + Acetoacetate (R10564, EC 2.3.1.247). Catalysed by 3-keto-5-aminohexanoate cleavage enzyme: RW095_20550.
  D-Lysine <=> 6-Amino-2-oxohexanoate. D-Lysine + 2-Oxo acid <=> 6-Amino-2-oxohexanoate + D-Amino acid (R02851, EC 2.6.1.21). Catalysed by D-alanine transaminase: RW095_36345.
  L-Pipecolate <=> Delta1-Piperideine-2-carboxylate. L-Pipecolate + NAD+ <=> Delta1-Piperideine-2-carboxylate + NADH + H+ (R02201, EC 1.5.1.1). Catalysed by 1-piperideine-2-carboxylate/1-pyrroline-2-carboxylate reductase [NAD(P)H]: RW095_09140.
  L-Serine <=> D-Serine (R00589, EC 5.1.1.10). Catalysed by amino-acid racemase: RW095_25165.
  D-Serine <=> Pyruvate. D-Serine <=> Pyruvate + Ammonia (R00221, EC 4.3.1.18). Catalysed by D-serine dehydratase: dsdA (RW095_17670), RW095_37125.
  L-Serine <=> Dehydroalanine. L-Serine <=> Dehydroalanine + H2O (R00590, EC 4.3.1.17). Catalysed by L-serine dehydratase: RW095_22515, RW095_34740.
  L-Serine <=> 5,10-Methylenetetrahydromethanopterin. L-Serine + 5,6,7,8-Tetrahydromethanopterin <=> 5,10-Methylenetetrahydromethanopterin + Glycine + H2O (R09099, EC 2.1.2.1). Catalysed by glycine hydroxymethyltransferase: glyA, RW095_22325.
  D-Glycerate <=> 2-Hydroxy-3-oxopropanoate. D-Glycerate + NAD+ <=> 2-Hydroxy-3-oxopropanoate + NADH + H+ (R01745, EC 1.1.1.60). Catalysed by 2-hydroxy-3-oxopropionate reductase: glxR (RW095_06075), RW095_09345, RW095_27080.
  D-Glycerate <=> 2-Hydroxy-3-oxopropanoate. D-Glycerate + NADP+ <=> 2-Hydroxy-3-oxopropanoate + NADPH + H+ (R01747, EC 1.1.1.60). Catalysed by 2-hydroxy-3-oxopropionate reductase: glxR, RW095_09345, RW095_27080.
  N-Acetyl-D-glucosamine <=> N-Acetyl-alpha-D-glucosamine 1-phosphate. N-Acetyl-D-glucosamine + ATP <=> N-Acetyl-alpha-D-glucosamine 1-phosphate + ADP (R08968, EC 2.7.1.162, 2.7.1.-). Catalysed by N-acetylmuramate 1-kinase: RW095_37300.
  Chitobiose <=> N-Acetyl-D-glucosamine. Chitobiose + H2O <=> 2 N-Acetyl-D-glucosamine (R00022, EC 3.2.1.52). Catalysed by beta-N-acetylhexosaminidase: nagZ (RW095_23865).
  Uroporphyrinogen I <=> Coproporphyrinogen I. Uroporphyrinogen I <=> Coproporphyrinogen I + 4 CO2 (R04972, EC 4.1.1.37). Catalysed by uroporphyrinogen decarboxylase: hemE.
  Protoporphyrin <=> Magnesium protoporphyrin. ATP + Protoporphyrin + Magnesium cation + H2O <=> ADP + Orthophosphate + Magnesium protoporphyrin + 2 H+ (R03877, EC 6.6.1.1). Catalysed by magnesium chelatase subunit I: RW095_08705.
  Heme <=> Heme O. Heme + H2O + trans,trans-Farnesyl diphosphate <=> Heme O + Diphosphate (R07411, EC 2.5.1.141). Catalysed by heme o synthase: cyoE (RW095_36765).
  Heme O <=> Heme A. Heme O + H2O + 2 Acceptor <=> Heme A + 2 Reduced acceptor (R07412, EC 1.17.99.9). Catalysed by heme a synthase: RW095_36760.
  L-Proline <=> 1-Pyrroline-2-carboxylate. L-Proline + NAD+ <=> 1-Pyrroline-2-carboxylate + NADH + H+ (R01246, EC 1.5.1.1). Catalysed by 1-piperideine-2-carboxylate/1-pyrroline-2-carboxylate reductase [NAD(P)H]: RW095_09140.
  L-Proline <=> 1-Pyrroline-2-carboxylate. L-Proline + NADP+ <=> 1-Pyrroline-2-carboxylate + NADPH + H+ (R01249, EC 1.5.1.1). Catalysed by 1-piperideine-2-carboxylate/1-pyrroline-2-carboxylate reductase [NAD(P)H]: RW095_09140.
  L-Proline <=> Hydroxyproline. L-Proline + 2-Oxoglutarate + Oxygen <=> Hydroxyproline + Succinate + CO2 (R01252, EC 1.14.11.2). Catalysed by prolyl 4-hydroxylase: RW095_20915.
  Hydroxyproline <=> L-1-Pyrroline-3-hydroxy-5-carboxylate. Hydroxyproline + NAD+ <=> L-1-Pyrroline-3-hydroxy-5-carboxylate + NADH + H+ (R03291, EC 1.5.1.2). Catalysed by pyrroline-5-carboxylate reductase: RW095_14780, proC.
  Hydroxyproline <=> L-1-Pyrroline-3-hydroxy-5-carboxylate. Hydroxyproline + NADP+ <=> L-1-Pyrroline-3-hydroxy-5-carboxylate + NADPH + H+ (R03293, EC 1.5.1.2). Catalysed by pyrroline-5-carboxylate reductase: RW095_14780, proC.
  alpha-D-Ribose 1-phosphate <=> D-Ribose 5-phosphate (R01057, EC 5.4.2.2). Catalysed by phosphomannomutase / phosphoglucomutase: RW095_39100.
  UMP <=> UTP. UTP + H2O <=> UMP + Diphosphate (R00662, EC 3.6.1.-). Catalysed by nucleoside triphosphate pyrophosphatase: RW095_40625; UTP pyrophosphatase: RW095_25020.
  UMP <=> Uridine. UMP + H2O <=> Uridine + Orthophosphate (R00963, EC 3.1.3.5). Catalysed by 5'-nucleotidase: RW095_37150; 5'/3'-nucleotidase: surE.
  UMP <=> Uracil. UMP + Diphosphate <=> Uracil + 5-Phospho-alpha-D-ribose 1-diphosphate (R00966, EC 2.4.2.9). Catalysed by uracil phosphoribosyltransferase: upp (RW095_40660); pyrimidine operon attenuation protein / uracil phosphoribosyltransferase: pyrR (RW095_38745).
  Thiamin diphosphate <=> Thiamin monophosphate. Thiamin diphosphate + H2O <=> Thiamin monophosphate + Orthophosphate (R00615, EC 3.6.1.-). Catalysed by ribosome biogenesis GTPase / thiamine phosphate phosphatase: rsgA.
  Thiamin diphosphate <=> Thiamin triphosphate. Thiamin diphosphate + ADP <=> Thiamin triphosphate + AMP (R11319, EC 2.7.4.3). Catalysed by adenylate kinase: adk.
  1-Phosphatidyl-D-myo-inositol <=> Inositol 1-phosphate. 1-Phosphatidyl-D-myo-inositol + H2O <=> Inositol 1-phosphate + 1,2-Diacyl-sn-glycerol (R03332, EC 3.1.4.3). Catalysed by phospholipase C: RW095_01285, RW095_01705, RW095_03125, RW095_06525, RW095_06910, RW095_13160, RW095_13805, RW095_14445, RW095_18440, RW095_19535, RW095_19540, RW095_22560, RW095_24710.
  Inositol 1-phosphate <=> myo-Inositol. Inositol 1-phosphate + H2O <=> myo-Inositol + Orthophosphate (R01185, EC 3.1.3.25). Catalysed by myo-inositol-1(or 4)-monophosphatase: RW095_25580.
  myo-Inositol <=> 2,4,6/3,5-Pentahydroxycyclohexanone. myo-Inositol + NAD+ <=> 2,4,6/3,5-Pentahydroxycyclohexanone + NADH + H+ (R01183, EC 1.1.1.18). Catalysed by myo-inositol 2-dehydrogenase / D-chiro-inositol 1-dehydrogenase: iolG (RW095_24310), RW095_24315.
  2,4,6/3,5-Pentahydroxycyclohexanone <=> 3D-3,5/4-Trihydroxycyclohexane-1,2-dione. 2,4,6/3,5-Pentahydroxycyclohexanone <=> 3D-3,5/4-Trihydroxycyclohexane-1,2-dione + H2O (R02782, EC 4.2.1.44). Catalysed by inosose dehydratase: iolE (RW095_24275).
  3D-3,5/4-Trihydroxycyclohexane-1,2-dione <=> 5-Deoxy-D-glucuronate. 3D-3,5/4-Trihydroxycyclohexane-1,2-dione + H2O <=> 5-Deoxy-D-glucuronate (R08603, EC 3.7.1.22). Catalysed by 3D-(3,5/4)-trihydroxycyclohexane-1,2-dione acylhydrolase (decyclizing): iolD (RW095_24280).
  5-Deoxy-D-glucuronate <=> 2-Deoxy-5-keto-D-gluconic acid (R08503, EC 5.3.1.30). Catalysed by 5-deoxy-glucuronate isomerase: iolB (RW095_22055), iolB (RW095_24270).
  Menaquinone <=> Menaquinol. Menaquinone + H+ + NADH <=> Menaquinol + NAD+ (R02964, EC 1.6.5.2). Catalysed by NAD(P)H dehydrogenase (quinone): RW095_17990; NAD(P)H dehydrogenase (quinone): wrbA (RW095_24405), wrbA (RW095_29855), RW095_34065; NAD(P)H dehydrogenase (quinone): RW095_30065.
  4-Hydroxybenzaldehyde <=> 4-Cresol. 4-Cresol + 4 Oxidized azurin + H2O <=> 4-Hydroxybenzaldehyde + 4 Reduced azurin + 4 H+ (R02675, EC 1.17.9.1). Catalysed by 4-cresol dehydrogenase (hydroxylating) flavoprotein subunit: RW095_29525.
  4-Hydroxybenzoate <=> 3,4-Dihydroxybenzoate. 4-Hydroxybenzoate + Oxygen + NADPH + H+ <=> 3,4-Dihydroxybenzoate + NADP+ + H2O (R01298, EC 1.14.13.2). Catalysed by p-hydroxybenzoate 3-monooxygenase: RW095_28830.
  2-Polyprenyl-6-methoxyphenol <=> 2-Polyprenyl-6-methoxy-1,4-benzoquinone. 2-Polyprenyl-6-methoxyphenol + Oxygen <=> 2-Polyprenyl-6-methoxy-1,4-benzoquinone + H2O (R08773, EC 1.14.13.-). Catalysed by 2-octaprenyl-6-methoxyphenol hydroxylase: RW095_32335.
  2-Polyprenyl-6-methoxy-1,4-benzoquinone <=> 2-Polyprenyl-3-methyl-6-methoxy-1,4-benzoquinone. 2-Polyprenyl-6-methoxy-1,4-benzoquinone + S-Adenosyl-L-methionine <=> 2-Polyprenyl-3-methyl-6-methoxy-1,4-benzoquinone + S-Adenosyl-L-homocysteine (R08774). Catalysed by demethylmenaquinone methyltransferase / 2-methoxy-6-polyprenyl-1,4-benzoquinol methylase: ubiE.
  2-Polyprenyl-3-methyl-6-methoxy-1,4-benzoquinone <=> 2-Polyprenyl-3-methyl-5-hydroxy-6-methoxy-1,4-benzoquinone. 2-Polyprenyl-3-methyl-6-methoxy-1,4-benzoquinone + Reduced acceptor + Oxygen <=> 2-Polyprenyl-3-methyl-5-hydroxy-6-methoxy-1,4-benzoquinone + Acceptor + H2O (R08775, EC 1.14.13.-). Catalysed by 3-demethoxyubiquinol 3-hydroxylase: coq7.
  Links Ubiquinol and Ubiquinone. 2 Ubiquinol + Oxygen + 4 H+ <=> 2 Ubiquinone + 2 H2O + 4 H+ (R11325, EC 7.1.1.7). Catalysed by cytochrome bd ubiquinol oxidase subunit I: RW095_03615, RW095_05800, RW095_09370, RW095_10565; cytochrome bd ubiquinol oxidase subunit II: cydB (RW095_03620), cydB (RW095_05805), cydB (RW095_09375), cydB (RW095_10570).
  Links Ubiquinol and Ubiquinone. 2 Ubiquinol + Oxygen + 8 H+ <=> 2 Ubiquinone + 2 H2O + 8 H+ (R11335, EC 7.1.1.3). Catalysed by cytochrome o ubiquinol oxidase subunit II: cyoA (RW095_10040); cytochrome o ubiquinol oxidase subunit I: cyoB (RW095_10035).
  meso-2,6-Diaminoheptanedioate <=> UDP-N-acetylmuramoyl-L-alanyl-gamma-D-glutamyl-meso-2,6-diaminopimelate. ATP + UDP-N-acetylmuramoyl-L-alanyl-D-glutamate + meso-2,6-Diaminoheptanedioate <=> ADP + Orthophosphate + UDP-N-acetylmuramoyl-L-alanyl-gamma-D-glutamyl-meso-2,6-diaminopimelate (R02788, EC 6.3.2.13). Catalysed by UDP-N-acetylmuramoyl-L-alanyl-D-glutamate--2,6-diaminopimelate ligase: RW095_32995.
  UDP-N-acetylmuramoyl-L-alanyl-gamma-D-glutamyl-meso-2,6-diaminopimelate <=> UDP-N-acetylmuramoyl-L-alanyl-D-glutamyl-6-carboxy-L-lysyl-D-alanyl-D-alanine. ATP + UDP-N-acetylmuramoyl-L-alanyl-gamma-D-glutamyl-meso-2,6-diaminopimelate + D-Alanyl-D-alanine <=> ADP + Orthophosphate + UDP-N-acetylmuramoyl-L-alanyl-D-glutamyl-6-carboxy-L-lysyl-D-alanyl-D-alanine (R04617, EC 6.3.2.10). Catalysed by UDP-N-acetylmuramoyl-tripeptide--D-alanyl-D-alanine ligase: murF (RW095_32990).
  UDP-N-acetylmuramoyl-L-alanyl-D-glutamyl-6-carboxy-L-lysyl-D-alanyl-D-alanine <=> Undecaprenyl-diphospho-N-acetylmuramoyl-L-alanyl-D-glutamyl-meso-2,6-diaminopimeloyl-D-alanyl-D-alanine. UDP-N-acetylmuramoyl-L-alanyl-D-glutamyl-6-carboxy-L-lysyl-D-alanyl-D-alanine + di-trans,poly-cis-Undecaprenyl phosphate <=> UMP + Undecaprenyl-diphospho-N-acetylmuramoyl-L-alanyl-D-glutamyl-meso-2,6-diaminopimeloyl-D-alanyl-D-alanine (R05630, EC 2.7.8.13). Catalysed by phospho-N-acetylmuramoyl-pentapeptide-transferase: mraY (RW095_32985).
  Undecaprenyl-diphospho-N-acetylmuramoyl-L-alanyl-D-glutamyl-meso-2,6-diaminopimeloyl-D-alanyl-D-alanine <=> Undecaprenyl-diphospho-N-acetylmuramoyl-(N-acetylglucosamine)-L-alanyl-D-glutamyl-meso-2,6-diaminopimeloyl-D-alanyl-D-alanine. Undecaprenyl-diphospho-N-acetylmuramoyl-L-alanyl-D-glutamyl-meso-2,6-diaminopimeloyl-D-alanyl-D-alanine + UDP-N-acetyl-alpha-D-glucosamine <=> Undecaprenyl-diphospho-N-acetylmuramoyl-(N-acetylglucosamine)-L-alanyl-D-glutamyl-meso-2,6-diaminopimeloyl-D-alanyl-D-alanine + UDP (R05032, EC 2.4.1.227). Catalysed by UDP-N-acetylglucosamine--N-acetylmuramyl-(pentapeptide) pyrophosphoryl-undecaprenol N-acetylglucosamine transferase: murG (RW095_32970).
  Sucrose <=> D-Glucose + D-Fructose. Sucrose + H2O <=> D-Fructose + D-Glucose (R00801, EC 3.2.1.20). Catalysed by alpha-glucosidase: RW095_21495.
  alpha,alpha-Trehalose <=> D-Glucose. alpha,alpha-Trehalose + H2O <=> 2 D-Glucose (R00010, EC 3.2.1.28). Catalysed by alpha,alpha-trehalase: treF (RW095_20980), treA (RW095_21120).
  UDP-glucose <=> alpha,alpha'-Trehalose 6-phosphate. UDP-glucose + alpha-D-Glucose 6-phosphate <=> UDP + alpha,alpha'-Trehalose 6-phosphate (R02737, EC 2.4.1.15). Catalysed by trehalose 6-phosphate synthase: otsA (RW095_23945), otsA (RW095_27850), otsA (RW095_40010).
  alpha,alpha'-Trehalose 6-phosphate <=> alpha,alpha-Trehalose. alpha,alpha'-Trehalose 6-phosphate + H2O <=> alpha,alpha-Trehalose + Orthophosphate (R02778, EC 3.1.3.12). Catalysed by trehalose 6-phosphate phosphatase: otsB (RW095_23940).
  UDP-glucose <=> Cellulose. UDP-glucose + Cellulose <=> UDP + Cellulose (R02889, EC 2.4.1.12). Catalysed by cellulose synthase (UDP-forming): bcsA (RW095_18375).
  Cellobiose <=> D-Glucose. Cellobiose + H2O <=> 2 D-Glucose (R00306, EC 3.2.1.21). Catalysed by beta-glucosidase: RW095_07050; beta-glucosidase: RW095_18085.
  Cellodextrin <=> Cellobiose. Cellodextrin + (n-2) H2O <=> (n-2) D-Glucose + Cellobiose (R02887, EC 3.2.1.21). Catalysed by beta-glucosidase: RW095_07050; beta-glucosidase: RW095_18085.
  beta-D-Glucoside <=> D-Glucose. beta-D-Glucoside + H2O <=> D-Glucose + ROH (R03527, EC 3.2.1.21). Catalysed by beta-glucosidase: RW095_07050; beta-glucosidase: RW095_18085.
  D-Glucuronolactone <=> D-Glucarate. D-Glucuronolactone + NAD+ + 2 H2O <=> D-Glucarate + NADH + H+ (R02957, EC 1.2.1.3). Catalysed by aldehyde dehydrogenase (NAD+): RW095_01005, RW095_12055, RW095_12295, RW095_17775, RW095_22020, RW095_22635, RW095_28575, RW095_29285, RW095_36505, RW095_39870.
  D-Glucarate <=> 5-Dehydro-4-deoxy-D-glucarate. D-Glucarate <=> 5-Dehydro-4-deoxy-D-glucarate + H2O (R02752, EC 4.2.1.40). Catalysed by glucarate dehydratase: gudD (RW095_13055).
  5-Dehydro-4-deoxy-D-glucarate <=> 2,5-Dioxopentanoate. 5-Dehydro-4-deoxy-D-glucarate <=> 2,5-Dioxopentanoate + H2O + CO2 (R02279, EC 4.2.1.41). Catalysed by 5-dehydro-4-deoxyglucarate dehydratase: kdgD (RW095_09320), kdgD (RW095_13050).
  2,5-Dioxopentanoate <=> 2-Oxoglutarate. 2,5-Dioxopentanoate + NAD+ + H2O <=> 2-Oxoglutarate + NADH + H+ (R11768, EC 1.2.1.-). Catalysed by alpha-ketoglutaric semialdehyde dehydrogenase: RW095_08410, RW095_35105.
  5-Dehydro-4-deoxy-D-glucarate <=> 2-Hydroxy-3-oxopropanoate. 5-Dehydro-4-deoxy-D-glucarate <=> Pyruvate + 2-Hydroxy-3-oxopropanoate (R02754, EC 4.1.2.20). Catalysed by 2-dehydro-3-deoxyglucarate aldolase: garL, RW095_35460.
  D-Glucarate <=> 2-Dehydro-3-deoxy-D-glucarate. D-Glucarate <=> 2-Dehydro-3-deoxy-D-glucarate + H2O (R08056, EC 4.2.1.40). Catalysed by glucarate dehydratase: gudD.
  2-Dehydro-3-deoxy-L-arabinonate <=> 2,5-Dioxopentanoate. 2-Dehydro-3-deoxy-L-arabinonate <=> 2,5-Dioxopentanoate + H2O (R02278, EC 4.2.1.43). Catalysed by 2-keto-3-deoxy-L-arabinonate dehydratase: RW095_10970.
  L-Arabinono-1,4-lactone <=> L-Arabinonate. L-Arabinono-1,4-lactone + H2O <=> L-Arabinonate (R02526, EC 3.1.1.15). Catalysed by L-arabinonolactonase: RW095_32655.
  L-Arabinonate <=> 2-Dehydro-3-deoxy-L-arabinonate. L-Arabinonate <=> 2-Dehydro-3-deoxy-L-arabinonate + H2O (R02522, EC 4.2.1.25). Catalysed by L-arabonate dehydrase: RW095_35125.
  O-Succinyl-L-homoserine <=> L-Homocysteine. O-Succinyl-L-homoserine + Hydrogen sulfide <=> L-Homocysteine + Succinate (R01288, EC 2.5.1.-). Catalysed by O-succinylhomoserine sulfhydrylase: RW095_16190.
  Toluate <=> cis-1,2-Dihydroxy-4-methylcyclohexa-3,5-diene-1-carboxylate. Toluate + Oxygen + NADPH + H+ <=> cis-1,2-Dihydroxy-4-methylcyclohexa-3,5-diene-1-carboxylate + NADP+ (R05291, EC 1.14.12.-). Catalysed by benzoate/toluate 1,2-dioxygenase subunit alpha: RW095_28355; benzoate/toluate 1,2-dioxygenase subunit beta: benB; benzoate/toluate 1,2-dioxygenase reductase component: benC.
  cis-1,2-Dihydroxy-4-methylcyclohexa-3,5-diene-1-carboxylate <=> 4-Methylcatechol. cis-1,2-Dihydroxy-4-methylcyclohexa-3,5-diene-1-carboxylate + NADP+ <=> 4-Methylcatechol + CO2 + NADPH + H+ (R05293, EC 1.3.1.67). Catalysed by dihydroxycyclohexadiene carboxylate dehydrogenase: benD.
  Indole-3-acetaldehyde <=> Indole-3-acetate. Indole-3-acetaldehyde + NAD+ + H2O <=> Indole-3-acetate + NADH + H+ (R02678, EC 1.2.1.3). Catalysed by aldehyde dehydrogenase (NAD+): RW095_01005, RW095_12055, RW095_12295, RW095_17775, RW095_22020, RW095_22635, RW095_28575, RW095_29285, RW095_36505, RW095_39870.
  (Indol-3-yl)acetamide <=> Indole-3-acetate. (Indol-3-yl)acetamide + H2O <=> Indole-3-acetate + Ammonia (R03096, EC 3.5.1.4, 3.5.1.-). Catalysed by amidase: RW095_07610, RW095_22670, RW095_35785; indoleacetamide hydrolase: iaaH (RW095_19160).
  3-Indoleacetonitrile <=> Indole-3-acetate. 3-Indoleacetonitrile + 2 H2O <=> Indole-3-acetate + Ammonia (R03093, EC 3.5.5.1). Catalysed by nitrilase: RW095_03515, RW095_19630.
  Benzoyl-CoA <=> Benzoate. ATP + Benzoate + CoA <=> AMP + Diphosphate + Benzoyl-CoA (R01422, EC 6.2.1.25). Catalysed by benzoate-CoA ligase: RW095_24725.
  4-Hydroxybenzoyl-CoA <=> 4-Hydroxybenzoate. 4-Hydroxybenzoyl-CoA + H2O <=> 4-Hydroxybenzoate + CoA (R01301, EC 3.1.2.23). Catalysed by 4-hydroxybenzoyl-CoA thioesterase: RW095_13595.
  Phenylacetyl-CoA <=> Phenylacetic acid. Phenylacetyl-CoA + H2O <=> Phenylacetic acid + CoA (R09840, EC 3.1.2.-). Catalysed by acyl-CoA thioesterase: paaI (RW095_33095).
  3-Oxoadipyl-CoA <=> 3-Oxoadipate. Succinyl-CoA + 3-Oxoadipate <=> Succinate + 3-Oxoadipyl-CoA (R02990, EC 2.8.3.6). Catalysed by 3-oxoadipate CoA-transferase, alpha subunit: RW095_17560; 3-oxoadipate CoA-transferase, beta subunit: RW095_17565.
  3-Oxoadipate <=> 2-Maleylacetate. 3-Oxoadipate + NAD+ <=> 2-Maleylacetate + NADH + H+ (R02988, EC 1.3.1.32). Catalysed by maleylacetate reductase: RW095_29885.
  3-Oxoadipate <=> 2-Maleylacetate. 3-Oxoadipate + NADP+ <=> 2-Maleylacetate + NADPH + H+ (R02989, EC 1.3.1.32). Catalysed by maleylacetate reductase: RW095_29885.
  3,4-Dihydroxyphenylacetaldehyde <=> 3,4-Dihydroxyphenylacetate. 3,4-Dihydroxyphenylacetaldehyde + NAD+ + H2O <=> 3,4-Dihydroxyphenylacetate + NADH + H+ (R03300, EC 1.2.1.39). Catalysed by phenylacetaldehyde dehydrogenase: RW095_29880.
  L-Formylkynurenine <=> Formylanthranilate. L-Formylkynurenine + H2O <=> Formylanthranilate + L-Alanine (R03936, EC 3.7.1.3). Catalysed by kynureninase: kynU.
  Formylanthranilate <=> Anthranilate. Formylanthranilate + H2O <=> Formate + Anthranilate (R00988, EC 3.5.1.9). Catalysed by arylformamidase: kynB.
  Anthranilate <=> L-Kynurenine. L-Kynurenine + H2O <=> Anthranilate + L-Alanine (R00987, EC 3.7.1.3). Catalysed by kynureninase: kynU.
  3-Hydroxyanthranilate <=> Cinnavalininate. 2 3-Hydroxyanthranilate + 4 Oxygen <=> Cinnavalininate + 2 Superoxide + 2 Hydrogen peroxide + 2 H+ (R02670, EC 1.11.1.6). Catalysed by catalase: RW095_04790, RW095_05705, RW095_08825, RW095_37500.
  Nicotinate D-ribonucleotide <=> Nicotinate. Nicotinate D-ribonucleotide + Diphosphate + ADP + Orthophosphate <=> Nicotinate + 5-Phospho-alpha-D-ribose 1-diphosphate + ATP + H2O + H+ (R01724, EC 6.3.4.21). Catalysed by nicotinate phosphoribosyltransferase: pncB (RW095_23680).
  Nicotinate D-ribonucleotide <=> Nicotinate D-ribonucleoside. Nicotinate D-ribonucleotide + H2O <=> Nicotinate D-ribonucleoside + Orthophosphate (R03346, EC 3.1.3.5). Catalysed by 5'-nucleotidase: RW095_37150; 5'/3'-nucleotidase: surE.
  NAD+ <=> NADP+. ATP + NAD+ <=> ADP + NADP+ (R00104, EC 2.7.1.23). Catalysed by NAD+ kinase: RW095_37600.
  NAD+ <=> NADP+. NADPH + NAD+ + H+ <=> NADP+ + NADH + H+ (R13176, EC 7.1.1.1). Catalysed by proton-translocating NAD(P)+ transhydrogenase subunit alpha: RW095_00990, RW095_00995, RW095_08010, RW095_37385, RW095_37390; proton-translocating NAD(P)+ transhydrogenase subunit beta: RW095_01000, pntB (RW095_08015), RW095_12080, RW095_37395.
  dGDP <=> dGTP. dGTP + Pyruvate <=> dGDP + Phosphoenolpyruvate (R01858, EC 2.7.1.40). Catalysed by pyruvate kinase: pyk.
  dGDP <=> dGMP. ATP + dGMP <=> ADP + dGDP (R02090, EC 2.7.4.8). Catalysed by guanylate kinase: gmk.
  dCDP <=> dCMP. ATP + dCMP <=> ADP + dCDP (R01665, EC 2.7.4.25). Catalysed by CMP/dCMP kinase: cmk.
  L-Alanine <=> D-Alanine (R00401, EC 5.1.1.1). Catalysed by alanine racemase: alr (RW095_25825).
  (1R,6S)-1,6-Dihydroxycyclohexa-2,4-diene-1-carboxylate <=> Benzoate. Benzoate + NADPH + H+ + Oxygen <=> (1R,6S)-1,6-Dihydroxycyclohexa-2,4-diene-1-carboxylate + NADP+ (R05622, EC 1.14.12.10). Catalysed by benzoate/toluate 1,2-dioxygenase subunit alpha: RW095_28355; benzoate/toluate 1,2-dioxygenase subunit beta: benB; benzoate/toluate 1,2-dioxygenase reductase component: benC.
  Formylmethanofuran <=> Formate. Formylmethanofuran + H2O <=> Formate + Methanofuran (R08060, EC 1.2.7.12). Catalysed by formylmethanofuran dehydrogenase subunit A: RW095_18680; formylmethanofuran dehydrogenase subunit B: RW095_18685; formylmethanofuran dehydrogenase subunit C: RW095_18670.
  Formate <=> CO2. Formate + NAD+ <=> H+ + CO2 + NADH (R00519, EC 1.17.1.9). Catalysed by formate dehydrogenase major subunit: fdnG (RW095_07420), fdhF (RW095_23260); formate dehydrogenase iron-sulfur subunit: fdxH (RW095_07425), RW095_23265; formate dehydrogenase subunit delta: RW095_23255; formate dehydrogenase subunit gamma: RW095_07430, RW095_23270.
  Formyl-CoA <=> Oxalyl-CoA. Oxalyl-CoA <=> Formyl-CoA + CO2 (R01908, EC 4.1.1.8). Catalysed by oxalyl-CoA decarboxylase: oxc (RW095_07980).
  Formyl-CoA + Oxalate <=> Oxalyl-CoA + Formate. Formyl-CoA + Oxalate <=> Formate + Oxalyl-CoA (R07290, EC 2.8.3.16). Catalysed by formyl-CoA transferase: frc (RW095_07985), frc (RW095_12095).
  Formate <=> Oxalate. Oxalate <=> Formate + CO2 (R00522, EC 4.1.1.2). Catalysed by oxalate decarboxylase: RW095_04430, RW095_05835, RW095_07470.
  5,10-Methenyltetrahydromethanopterin <=> 5,10-Methylenetetrahydromethanopterin. 5,10-Methylenetetrahydromethanopterin + NADP+ <=> 5,10-Methenyltetrahydromethanopterin + NADPH (R08059, EC 1.5.1.-). Catalysed by methylene-tetrahydromethanopterin dehydrogenase: RW095_18815.
  4-Guanidinobutanamide <=> 4-Guanidinobutanoate. 4-Guanidinobutanamide + H2O <=> 4-Guanidinobutanoate + Ammonia (R03180, EC 3.5.1.4). Catalysed by amidase: RW095_07610, RW095_22670, RW095_35785.

Name of this pathway: Metabolic pathways - Paraburkholderia kirstenboschensis
KEGG pathway pkf01100
